# Cardiolipin Biosynthesis CL(16:0/18:3(6Z,9Z,12Z)/20:1(13Z)/22:1(13Z)) (SMP0081171, PW082187)

Organism: Arabidopsis thaliana
Category: Metabolic

## Summary
Cardiolipin (CL) is an important component of the inner mitochondrial membrane, and it is essential for the optimal function of numerous enzymes that are involved in mitochondrial energy metabolism (Wikipedia). Cardiolipin biosynthesis occurs mainly in the mitochondria. All membrane-localized enzymes are coloured dark green in the image. First, dihydroxyacetone phosphate (or glycerone phosphate) from glycolysis is used by the chloroplastic enzyme glycerol-3-phosphate dehydrogenase [NAD(+)] to synthesize sn-glycerol 3-phosphate. Second, the mitochondrial enzyme glycerol-3-phosphate acyltransferase esterifies an acyl-group to the sn-1 position of sn-glycerol 3-phosphate to form 1-acyl-sn-glycerol 3-phosphate (lysophosphatidic acid or LPA). Third, the enzyme 1-acyl-sn-glycerol-3-phosphate acyltransferase converts LPA into phosphatidic acid (PA or 1,2-diacyl-sn-glycerol 3-phosphate) by esterifying an acyl-group to the sn-2 position of the glycerol backbone. PA is then transferred to the inner mitochondrial membrane to continue cardiolipin synthesis. Fourth, magnesium-dependent phosphatidate cytidylyltransferase catalyzes the conversion of PA into CDP-diacylglycerol. Fifth, CDP-diacylglycerol--glycerol-3-phosphate 3-phosphatidyltransferase synthesizes phosphatidylglycerophosphate (PGP). Sixth, phosphatidylglycerophosphatase and protein-tyrosine phosphatase dephosphorylates PGP to form phosphatidylglycerol (PG). Last, cardiolipin synthase catalyzes the synthesis of cardiolipin by transferring a phosphatidyl group from a second CDP-diacylglycerol to PG. It requires a divalent metal cation cofactor.

## Proteins
Cardiolipin synthase (CMP-forming), mitochondrial (CLS, Q93YW7); Phosphatidate cytidylyltransferase 1 (CDS1, O04928); 1-acyl-sn-glycerol-3-phosphate acyltransferase 3 (LPAT3, Q9SYC8); Putative dual specificity protein phosphatase DSP8 (AT2G35680, Q9ZQP1); glycerol-3-phosphate acyltransferase 1 (GPAT1, Q9SHJ5); CDP-diacylglycerol--glycerol-3-phosphate 3-phosphatidyltransferase 1, chloroplastic (PGP1, O80952); Glycerol-3-phosphate dehydrogenase [NAD(+)] 1, chloroplastic (DHAPRD, Q9SCX9)

## Metabolites
CDP-DG(16:0/18:3(6Z,9Z,12Z)); CDP-DG(20:1(13Z)/22:1(13Z)); CL(16:0/18:3(6Z,9Z,12Z)/20:1(13Z)/22:1(13Z)); Coenzyme A; Cytidine monophosphate; Cytidine triphosphate; Dihydroxyacetone phosphate; Glycerol 3-phosphate; Hydrogen Ion; LPA(16:0/0:0); NAD; NADH; PA(16:0/18:3(6Z,9Z,12Z)); PG(16:0/18:3(6Z,9Z,12Z)); PGP(16:0/18:3(6Z,9Z,12Z)); Palmityl-CoA; Phosphate; Pyrophosphate; Water; gamma-Linolenoyl-CoA

## Reactions
1. NADH + Dihydroxyacetone phosphate + Hydrogen Ion => NAD + Glycerol 3-phosphate; enzyme: Glycerol-3-phosphate dehydrogenase [NAD(+)], chloroplastic (DHAPRD)
2. Palmityl-CoA + Glycerol 3-phosphate => Coenzyme A + LPA(16:0/0:0); enzyme: glycerol-3-phosphate acyltransferase 1 (GPAT1)
3. LPA(16:0/0:0) + gamma-Linolenoyl-CoA => PA(16:0/18:3(6Z,9Z,12Z)) + Coenzyme A; enzyme: 1-acyl-sn-glycerol-3-phosphate acyltransferase 3 (LPAT3)
4. Transport: PA(16:0/18:3(6Z,9Z,12Z)) [Mitochondrial Outer Membrane] => PA(16:0/18:3(6Z,9Z,12Z)) [Mitochondrial Inner Membrane]
5. PA(16:0/18:3(6Z,9Z,12Z)) + Cytidine triphosphate => CDP-DG(16:0/18:3(6Z,9Z,12Z)) + Pyrophosphate; enzyme: Phosphatidate cytidylyltransferase 1 (CDS1); EC 2.7.7.41
6. CDP-DG(16:0/18:3(6Z,9Z,12Z)) + Glycerol 3-phosphate => Cytidine monophosphate + PGP(16:0/18:3(6Z,9Z,12Z)); enzyme: CDP-diacylglycerol--glycerol-3-phosphate 3-phosphatidyltransferase 1, chloroplastic (PGP1); EC 2.7.8.5
7. Water + PGP(16:0/18:3(6Z,9Z,12Z)) => PG(16:0/18:3(6Z,9Z,12Z)) + Phosphate; enzyme: Putative dual specificity protein phosphatase DSP8 (AT2G35680)
8. PG(16:0/18:3(6Z,9Z,12Z)) + CDP-DG(20:1(13Z)/22:1(13Z)) => Cytidine monophosphate + CL(16:0/18:3(6Z,9Z,12Z)/20:1(13Z)/22:1(13Z)); enzyme: Cardiolipin synthase (CMP-forming), mitochondrial (CLS)

## Linked pathways
Glycolysis via Dihydroxyacetone phosphate